One subsystem of PlantCoreMetabolism v1.3.0 (Toepfer-Lab/Metabolic_Plasticity_C4), a genome-scale metabolic model of an organism or community that the file does not name: 3 reactions.

reaction | equation | compartment | EC | gene rule | PMID
SULFATE-ADENYLYLTRANS-RXN:Sulfate adenylyltransferase | 0.45 H+ + Sulfate + ATP → APS + PPi | plastid | 2.7.7.4 | - | -
1.8.4.9-RXN:Adenylyl-sulfate reductase (glutathione) | 2 GSH + APS → 1.92 H+ + AMP + OXIDIZED-GLUTATHIONE + Sulfite | plastid | 1.8.4.9 | - | -
SULFITE-REDUCTASE-FERREDOXIN-RXN:Sulfite reductase (ferredoxin) | 6 Reduced_ferredoxins + 6.83 H+ + Sulfite → 3 H2O + 6 Oxidized_ferredoxins + H2S | plastid | 1.8.7.1 | - | -

Subsystem: sulfatereductionII(assimilatory)